Metabolic pathways - Corynebacterium pseudotuberculosis C231 (part 2 of 5)
KEGG pathway cpq01100
Organism: Corynebacterium pseudotuberculosis C231 (Prokaryotes > Bacteria > Actinomycetota > Corynebacterium)
Projected from a reference pathway through KEGG orthologs, so not all of it need apply to this organism.

[C5 isoprenoid biosynthesis, non-mevalonate pathway (module M00096, complete in this genome)]
Step 5: 2-Phospho-4-(cytidine 5'-diphospho)-2-C-methyl-D-erythritol <=> 2-C-Methyl-D-erythritol 2,4-cyclodiphosphate. 2-Phospho-4-(cytidine 5'-diphospho)-2-C-methyl-D-erythritol <=> 2-C-Methyl-D-erythritol 2,4-cyclodiphosphate + CMP (R05637, EC 4.6.1.12). Catalysed by 2-C-methyl-D-erythritol 2,4-cyclodiphosphate synthase: CPC231_08915.
Step 6: 2-C-Methyl-D-erythritol 2,4-cyclodiphosphate <=> 1-Hydroxy-2-methyl-2-butenyl 4-diphosphate. 2-C-Methyl-D-erythritol 2,4-cyclodiphosphate + 2 Reduced ferredoxin <=> 1-Hydroxy-2-methyl-2-butenyl 4-diphosphate + H2O + 2 Oxidized ferredoxin (R08689, EC 1.17.7.1). Catalysed by (E)-4-hydroxy-3-methylbut-2-enyl-diphosphate synthase: ispG (CPC231_06570). Alternatively: 1-Hydroxy-2-methyl-2-butenyl 4-diphosphate + H2O + Oxidized flavodoxin <=> 2-C-Methyl-D-erythritol 2,4-cyclodiphosphate + Reduced flavodoxin (R10859, EC 1.17.7.3). Catalysed by (E)-4-hydroxy-3-methylbut-2-enyl-diphosphate synthase: ispG.
Step 7: 1-Hydroxy-2-methyl-2-butenyl 4-diphosphate <=> Isopentenyl diphosphate. 1-Hydroxy-2-methyl-2-butenyl 4-diphosphate + 2 Reduced ferredoxin + 2 H+ <=> Isopentenyl diphosphate + 2 Oxidized ferredoxin + H2O (R05884, EC 1.17.7.4). Catalysed by 4-hydroxy-3-methylbut-2-en-1-yl diphosphate reductase: CPC231_03730.
Step 8: Isopentenyl diphosphate <=> Dimethylallyl diphosphate (R01123, EC 5.3.3.2). Catalysed by isopentenyl-diphosphate Delta-isomerase: CPC231_07765.

[Heme biosynthesis, bacteria, glutamyl-tRNA => coproporphyrin III => heme (module M00926, complete in this genome)]
Step 1: L-Glutamyl-tRNA(Glu) <=> (S)-4-Amino-5-oxopentanoate. L-Glutamyl-tRNA(Glu) + NADPH + H+ <=> (S)-4-Amino-5-oxopentanoate + tRNA(Glu) + NADP+ (R04109, EC 1.2.1.70). Catalysed by glutamyl-tRNA reductase: CPC231_01395.
Step 2: (S)-4-Amino-5-oxopentanoate <=> 5-Aminolevulinate. 5-Aminolevulinate <=> (S)-4-Amino-5-oxopentanoate (R02272, EC 5.4.3.8). Catalysed by glutamate-1-semialdehyde 2,1-aminomutase: hemL (CPC231_01440).
Step 3: 5-Aminolevulinate <=> Porphobilinogen. 2 5-Aminolevulinate <=> Porphobilinogen + 2 H2O (R00036, EC 4.2.1.24). Catalysed by porphobilinogen synthase: hemB (CPC231_01410).
Step 4: Porphobilinogen <=> Hydroxymethylbilane. 4 Porphobilinogen + H2O <=> Hydroxymethylbilane + 4 Ammonia (R00084, EC 2.5.1.61). Catalysed by hydroxymethylbilane synthase: hemC (CPC231_01400).
Step 5: Hydroxymethylbilane <=> Uroporphyrinogen III. Hydroxymethylbilane <=> Uroporphyrinogen III + H2O (R03165, EC 4.2.1.75). Catalysed by uroporphyrinogen III methyltransferase / synthase: CPC231_01405.
Step 6: Uroporphyrinogen III <=> Coproporphyrinogen III. Uroporphyrinogen III <=> Coproporphyrinogen III + 4 CO2 (R03197, EC 4.1.1.37). Catalysed by uroporphyrinogen decarboxylase: hemE (CPC231_01425).
Step 7: Coproporphyrinogen III <=> Coproporphyrin III. Coproporphyrinogen III + 3 Oxygen <=> Coproporphyrin III + 3 Hydrogen peroxide (R04178, EC 1.3.3.15). Catalysed by protoporphyrinogen/coproporphyrinogen III oxidase: CPC231_01430.
Step 8: Coproporphyrin III <=> Fe-coproporphyrin III. Fe-coproporphyrin III + 2 H+ <=> Coproporphyrin III + Fe2+ (R11329, EC 4.99.1.9). Catalysed by protoporphyrin/coproporphyrin ferrochelatase: CPC231_05425.
Step 9: Fe-coproporphyrin III <=> Heme. Fe-coproporphyrin III + 2 Hydrogen peroxide <=> Heme + 2 CO2 + 4 H2O (R11522, EC 1.3.98.5). Catalysed by hydrogen peroxide-dependent heme synthase: CPC231_06050.

[Deoxyribonucleotide biosynthesis, ADP/GDP/CDP/UDP => dATP/dGTP/dCTP/dUTP (module M00053, complete in this genome)]
Step 1: ADP <=> dADP. dADP + Thioredoxin disulfide + H2O <=> Thioredoxin + ADP (R02017, EC 1.17.4.1). Catalysed by ribonucleoside-diphosphate reductase alpha chain: nrdE (CPC231_08430); ribonucleoside-diphosphate reductase beta chain: nrdF (CPC231_08420), nrdF (CPC231_08740).
Step 2: dADP <=> dATP. ATP + dADP <=> ADP + dATP (R01137, EC 2.7.4.6). Catalysed by nucleoside-diphosphate kinase: CPC231_08005.
Step 3: New starting compound: GDP <=> dGDP. dGDP + Thioredoxin disulfide + H2O <=> GDP + Thioredoxin (R02019, EC 1.17.4.1). Catalysed by ribonucleoside-diphosphate reductase alpha chain: nrdE; ribonucleoside-diphosphate reductase beta chain: nrdF.
Step 4: dGDP <=> dGTP. ATP + dGDP <=> ADP + dGTP (R01857, EC 2.7.4.6). Catalysed by nucleoside-diphosphate kinase: CPC231_08005.
Step 5: New starting compound: CDP <=> dCDP. dCDP + Thioredoxin disulfide + H2O <=> Thioredoxin + CDP (R02024, EC 1.17.4.1). Catalysed by ribonucleoside-diphosphate reductase alpha chain: nrdE; ribonucleoside-diphosphate reductase beta chain: nrdF.
Step 6: dCDP <=> dCTP. ATP + dCDP <=> ADP + dCTP (R02326, EC 2.7.4.6). Catalysed by nucleoside-diphosphate kinase: CPC231_08005.
Step 7: New starting compound: UDP <=> dUDP. dUDP + Thioredoxin disulfide + H2O <=> Thioredoxin + UDP (R02018, EC 1.17.4.1). Catalysed by ribonucleoside-diphosphate reductase alpha chain: nrdE; ribonucleoside-diphosphate reductase beta chain: nrdF.
Step 8: dUDP <=> dUTP. ATP + dUDP <=> ADP + dUTP (R02331, EC 2.7.4.6). Catalysed by nucleoside-diphosphate kinase: CPC231_08005.

[Pyrimidine deoxyribonucleotide biosynthesis, UDP => dTTP (module M00938, complete in this genome)]
Step 1: UDP <=> dUDP. Reaction R02018 (nrdE, nrdF), as in step 7 of module M00053.
Step 2: dUDP <=> dUTP. Reaction R02331 (CPC231_08005), as in step 8 of module M00053.
Step 3: dUTP <=> dUMP. dUTP + H2O <=> dUMP + Diphosphate (R02100, EC 3.6.1.23). Catalysed by dUTP diphosphatase: CPC231_06085.
Step 4: dUMP <=> dTMP. dUMP + 5,10-Methylenetetrahydrofolate <=> Dihydrofolate + dTMP (R02101, EC 2.1.1.45). Catalysed by thymidylate synthase: CPC231_03185. Alternatively: 5,10-Methylenetetrahydrofolate + dUMP + NADPH + H+ <=> Tetrahydrofolate + dTMP + NADP+ (R06613, EC 2.1.1.148). Catalysed by thymidylate synthase (FAD): CPC231_06400.
Step 5: dTMP <=> dTDP. ATP + dTMP <=> ADP + dTDP (R02094, EC 2.7.4.9). Catalysed by dTMP kinase: CPC231_02590.
Step 6: dTDP <=> dTTP. ATP + dTDP <=> ADP + dTTP (R02093, EC 2.7.4.6). Catalysed by nucleoside-diphosphate kinase: CPC231_08005.

[UDP-MurNAc biosynthesis, Fru-6P => UDP-MurNAc (module M00995, complete in this genome)]
Step 1: D-Fructose 6-phosphate <=> D-Glucosamine 6-phosphate. L-Glutamine + D-Fructose 6-phosphate <=> L-Glutamate + D-Glucosamine 6-phosphate (R00768, EC 2.6.1.16). Catalysed by glutamine---fructose-6-phosphate transaminase (isomerizing): glmS (CPC231_07610).
Step 2: D-Glucosamine 6-phosphate <=> alpha-D-Glucosamine 1-phosphate. alpha-D-Glucosamine 1-phosphate <=> D-Glucosamine 6-phosphate (R02060, EC 5.4.2.10). Catalysed by phosphoglucosamine mutase: CPC231_02065.
Step 3: alpha-D-Glucosamine 1-phosphate <=> N-Acetyl-alpha-D-glucosamine 1-phosphate. Acetyl-CoA + alpha-D-Glucosamine 1-phosphate <=> CoA + N-Acetyl-alpha-D-glucosamine 1-phosphate (R05332, EC 2.3.1.157). Catalysed by bifunctional UDP-N-acetylglucosamine pyrophosphorylase / glucosamine-1-phosphate N-acetyltransferase: glmU (CPC231_03545).
Step 4: N-Acetyl-alpha-D-glucosamine 1-phosphate <=> UDP-N-acetyl-alpha-D-glucosamine. UTP + N-Acetyl-alpha-D-glucosamine 1-phosphate <=> Diphosphate + UDP-N-acetyl-alpha-D-glucosamine (R00416, EC 2.7.7.23). Catalysed by bifunctional UDP-N-acetylglucosamine pyrophosphorylase / glucosamine-1-phosphate N-acetyltransferase: glmU.
Step 5: UDP-N-acetyl-alpha-D-glucosamine <=> UDP-N-acetyl-3-(1-carboxyvinyl)-D-glucosamine. Phosphoenolpyruvate + UDP-N-acetyl-alpha-D-glucosamine <=> UDP-N-acetyl-3-(1-carboxyvinyl)-D-glucosamine + Orthophosphate (R00660, EC 2.5.1.7). Catalysed by UDP-N-acetylglucosamine 1-carboxyvinyltransferase: murA (CPC231_08560).
Step 6: UDP-N-acetyl-3-(1-carboxyvinyl)-D-glucosamine <=> UDP-N-acetylmuramate. UDP-N-acetylmuramate + NAD+ <=> UDP-N-acetyl-3-(1-carboxyvinyl)-D-glucosamine + NADH + H+ (R03191, EC 1.3.1.98). Catalysed by UDP-N-acetylmuramate dehydrogenase: CPC231_01310. Alternatively: UDP-N-acetylmuramate + NADP+ <=> UDP-N-acetyl-3-(1-carboxyvinyl)-D-glucosamine + NADPH + H+ (R03192, EC 1.3.1.98). Catalysed by UDP-N-acetylmuramate dehydrogenase: CPC231_01310.

[Shikimate pathway, phosphoenolpyruvate + erythrose-4P => chorismate (module M00022, complete in this genome)]
Step 1: Phosphoenolpyruvate + D-Erythrose 4-phosphate <=> 2-Dehydro-3-deoxy-D-arabino-heptonate 7-phosphate. Phosphoenolpyruvate + D-Erythrose 4-phosphate + H2O <=> 2-Dehydro-3-deoxy-D-arabino-heptonate 7-phosphate + Orthophosphate (R01826, EC 2.5.1.54). Catalysed by 3-deoxy-7-phosphoheptulonate synthase: CPC231_07125.
Step 2: 2-Dehydro-3-deoxy-D-arabino-heptonate 7-phosphate <=> 3-Dehydroquinate. 2-Dehydro-3-deoxy-D-arabino-heptonate 7-phosphate <=> 3-Dehydroquinate + Orthophosphate (R03083, EC 4.2.3.4). Catalysed by 3-dehydroquinate synthase: CPC231_05760.
Step 3: 3-Dehydroquinate <=> 3-Dehydroshikimate. 3-Dehydroquinate <=> 3-Dehydroshikimate + H2O (R03084, EC 4.2.1.10). Catalysed by 3-dehydroquinate dehydratase II: aroQ (CPC231_05755).
Step 4: 3-Dehydroshikimate <=> Shikimate. Reaction R02413. No gene is listed for this step.
Step 5: Shikimate <=> Shikimate 3-phosphate. ATP + Shikimate <=> ADP + Shikimate 3-phosphate (R02412, EC 2.7.1.71). Catalysed by shikimate kinase: CPC231_05765.
Step 6: Shikimate 3-phosphate <=> 5-O-(1-Carboxyvinyl)-3-phosphoshikimate. Phosphoenolpyruvate + Shikimate 3-phosphate <=> Orthophosphate + 5-O-(1-Carboxyvinyl)-3-phosphoshikimate (R03460, EC 2.5.1.19). Catalysed by 3-phosphoshikimate 1-carboxyvinyltransferase: aroA (CPC231_02655).
Step 7: 5-O-(1-Carboxyvinyl)-3-phosphoshikimate <=> Chorismate. 5-O-(1-Carboxyvinyl)-3-phosphoshikimate <=> Chorismate + Orthophosphate (R01714, EC 4.2.3.5). Catalysed by chorismate synthase: aroC (CPC231_05770).

[Tryptophan biosynthesis, chorismate => tryptophan (module M00023, complete in this genome)]
Step 1: Chorismate <=> Anthranilate. Chorismate + Ammonia <=> Anthranilate + Pyruvate + H2O (R00985, EC 4.1.3.27). Catalysed by anthranilate synthase component I: CPC231_10505; anthranilate synthase component II: CPC231_10510. Alternatively: Chorismate + L-Glutamine <=> Anthranilate + Pyruvate + L-Glutamate (R00986, EC 4.1.3.27). Catalysed by anthranilate synthase component I: CPC231_10505; anthranilate synthase component II: CPC231_10510.
Step 2: Anthranilate <=> N-(5-Phospho-D-ribosyl)anthranilate. N-(5-Phospho-D-ribosyl)anthranilate + Diphosphate <=> Anthranilate + 5-Phospho-alpha-D-ribose 1-diphosphate (R01073, EC 2.4.2.18). Catalysed by anthranilate phosphoribosyltransferase: trpD (CPC231_10515).
Step 3: N-(5-Phospho-D-ribosyl)anthranilate <=> 1-(2-Carboxyphenylamino)-1-deoxy-D-ribulose 5-phosphate (R03509, EC 5.3.1.24). Catalysed by indole-3-glycerol phosphate synthase / phosphoribosylanthranilate isomerase: trpCF (CPC231_10520); phosphoribosyl isomerase A: priA.
Step 4: 1-(2-Carboxyphenylamino)-1-deoxy-D-ribulose 5-phosphate <=> Indoleglycerol phosphate. 1-(2-Carboxyphenylamino)-1-deoxy-D-ribulose 5-phosphate <=> Indoleglycerol phosphate + CO2 + H2O (R03508, EC 4.1.1.48). Catalysed by indole-3-glycerol phosphate synthase: trpC (CPC231_06820); indole-3-glycerol phosphate synthase / phosphoribosylanthranilate isomerase: trpCF.
Step 5: Indoleglycerol phosphate <=> L-Tryptophan. L-Serine + Indoleglycerol phosphate <=> L-Tryptophan + D-Glyceraldehyde 3-phosphate + H2O (R02722, EC 4.2.1.20). Catalysed by tryptophan synthase alpha chain: trpA (CPC231_10530); tryptophan synthase beta chain: trpB (CPC231_10525).

[Threonine biosynthesis, aspartate => homoserine => threonine (module M00018, complete in this genome)]
Step 1: L-Aspartate <=> 4-Phospho-L-aspartate. Reaction R00480 (CPC231_00880), as in step 1 of module M00016.
Step 2: 4-Phospho-L-aspartate <=> L-Aspartate 4-semialdehyde. Reaction R02291 (CPC231_00890), as in step 2 of module M00016.
Step 3: L-Aspartate 4-semialdehyde <=> L-Homoserine. L-Homoserine + NAD+ <=> L-Aspartate 4-semialdehyde + NADH + H+ (R01773, EC 1.1.1.3). Catalysed by homoserine dehydrogenase: CPC231_04190. Alternatively: L-Homoserine + NADP+ <=> L-Aspartate 4-semialdehyde + NADPH + H+ (R01775, EC 1.1.1.3). Catalysed by homoserine dehydrogenase: CPC231_04190.
Step 4: L-Homoserine <=> O-Phospho-L-homoserine. ATP + L-Homoserine <=> ADP + O-Phospho-L-homoserine (R01771, EC 2.7.1.39). Catalysed by homoserine kinase: CPC231_04195.
Step 5: O-Phospho-L-homoserine <=> L-Threonine. O-Phospho-L-homoserine + H2O <=> L-Threonine + Orthophosphate (R01466, EC 4.2.3.1). Catalysed by threonine synthase: CPC231_07440.

[Mycolic acid biosynthesis, meromycolic acid + alpha-carboxyacyl-CoA + trehalose => TMM => TDM/mAGP/GMM (module M00887, complete in this genome)]
Step 1: Very-long-chain acyl-CoA <=> Very-long-chain alpha-carboxyacyl-CoA. ATP + Very-long-chain acyl-CoA + HCO3- <=> ADP + Orthophosphate + Very-long-chain alpha-carboxyacyl-CoA (R13256, EC 6.4.1.-). Catalysed by acetyl-CoA/propionyl-CoA/long-chain acyl-CoA carboxylase, biotin carboxylase, biotin carboxyl carrier protein: CPC231_02420; long-chain acyl-CoA carboxylase carboxyl transferase subunit: CPC231_09850; propionyl-CoA/long-chain acyl-CoA carboxylase carboxyl transferase subunit: CPC231_02465, CPC231_02470; acyl-CoA carboxylase epsilon subunit: CPC231_02460.
Step 2: New starting compound: Meromycolic acid <=> Meromycoloyl-[acp Pks13]. ATP + Meromycolic acid + Acyl-carrier protein <=> AMP + Diphosphate + Meromycoloyl-[acp Pks13] (R13274, EC 6.2.1.-). Catalysed by fatty acyl-AMP ligase FadD32: CPC231_09860.
Step 3: Meromycoloyl-[acp Pks13] + Very-long-chain alpha-carboxyacyl-CoA + alpha,alpha-Trehalose <=> Trehalose mycolic-beta-ketoester. Meromycoloyl-[acp] + Very-long-chain alpha-carboxyacyl-CoA + alpha,alpha-Trehalose <=> Trehalose mycolic-beta-ketoester + CoA + CO2 + Acyl-carrier protein (R13275). Catalysed by polyketide synthase 13: CPC231_09855.
Step 4: Trehalose mycolic-beta-ketoester <=> Trehalose monomycolate. Trehalose monomycolate + NADP+ <=> Trehalose mycolic-beta-ketoester + NADPH + H+ (R13276). Catalysed by mycolic acid reductase: CPC231_08220.
Step 5: Trehalose monomycolate <=> Trehalose dimycolate. 2 Trehalose monomycolate <=> alpha,alpha-Trehalose + Trehalose dimycolate (R13277, EC 2.3.1.122). Catalysed by diacylglycerol O-acyltransferase / trehalose O-mycolyltransferase / mycolyltransferase Ag85: CPC231_08835, CPC231_09885.
Step 6: From the product of step 4: Trehalose monomycolate <=> mAGP. Trehalose monomycolate + AGP <=> alpha,alpha-Trehalose + mAGP (R13278, EC 2.3.1.-). Catalysed by diacylglycerol O-acyltransferase / trehalose O-mycolyltransferase / mycolyltransferase Ag85: CPC231_08835, CPC231_09885.
Step 7: From the product of step 4: Trehalose monomycolate + D-Glucose <=> Glucose monomycolate. Trehalose monomycolate + D-Glucose <=> alpha,alpha-Trehalose + Glucose monomycolate (R13280, EC 2.3.1.-). Catalysed by diacylglycerol O-acyltransferase / trehalose O-mycolyltransferase / mycolyltransferase Ag85: CPC231_08835, CPC231_09885.

[Ornithine biosynthesis, glutamate => ornithine (module M00028, complete in this genome)]
Step 1: L-Glutamate <=> N-Acetyl-L-glutamate. Acetyl-CoA + L-Glutamate <=> CoA + N-Acetyl-L-glutamate (R00259, EC 2.3.1.1). Catalysed by glutamate N-acetyltransferase / amino-acid N-acetyltransferase: argJ (CPC231_04780); N-acetylglutamate synthase: CPC231_09225.
Step 2: N-Acetyl-L-glutamate <=> N-Acetyl-L-glutamate 5-phosphate. ATP + N-Acetyl-L-glutamate <=> ADP + N-Acetyl-L-glutamate 5-phosphate (R02649, EC 2.7.2.8). Catalysed by acetylglutamate kinase: argB (CPC231_04785).
Step 3: N-Acetyl-L-glutamate 5-phosphate <=> N-Acetyl-L-glutamate 5-semialdehyde. N-Acetyl-L-glutamate 5-semialdehyde + Orthophosphate + NADP+ <=> N-Acetyl-L-glutamate 5-phosphate + NADPH + H+ (R03443, EC 1.2.1.38). Catalysed by N-acetyl-gamma-glutamyl-phosphate reductase: CPC231_04775.
Step 4: N-Acetyl-L-glutamate 5-semialdehyde <=> N-Acetylornithine. N-Acetylornithine + 2-Oxoglutarate <=> N-Acetyl-L-glutamate 5-semialdehyde + L-Glutamate (R02283, EC 2.6.1.11). Catalysed by acetylornithine/N-succinyldiaminopimelate aminotransferase: CPC231_04790.
Step 5: N-Acetylornithine <=> L-Ornithine. N-Acetylornithine + L-Glutamate <=> L-Ornithine + N-Acetyl-L-glutamate (R02282, EC 2.3.1.35). Catalysed by glutamate N-acetyltransferase / amino-acid N-acetyltransferase: argJ.

[Guanine ribonucleotide biosynthesis, IMP => GDP,GTP (module M00050, complete in this genome)]
Step 1: IMP <=> Xanthosine 5'-phosphate. IMP + NAD+ + H2O <=> Xanthosine 5'-phosphate + NADH + H+ (R01130, EC 1.1.1.205). Catalysed by IMP dehydrogenase: guaB (CPC231_02155), CPC231_02160.
Step 2: Xanthosine 5'-phosphate <=> GMP. ATP + Xanthosine 5'-phosphate + Ammonia <=> AMP + Diphosphate + GMP (R01230, EC 6.3.5.2). Catalysed by GMP synthase (glutamine-hydrolysing): guaA (CPC231_02170), CPC231_05450. Alternatively: ATP + Xanthosine 5'-phosphate + L-Glutamine + H2O <=> AMP + Diphosphate + GMP + L-Glutamate (R01231, EC 6.3.5.2). Catalysed by GMP synthase (glutamine-hydrolysing): guaA, CPC231_05450.
Step 3: GMP <=> GDP. ATP + GMP <=> ADP + GDP (R00332, EC 2.7.4.8). Catalysed by guanylate kinase: CPC231_05680.
Step 4: GDP <=> GTP. ATP + GDP <=> ADP + GTP (R00330, EC 2.7.4.6). Catalysed by nucleoside-diphosphate kinase: CPC231_08005.

[Coenzyme A biosynthesis, pantothenate => CoA (module M00120, complete in this genome)]
Step 1: Pantothenate <=> D-4'-Phosphopantothenate. ATP + Pantothenate <=> ADP + D-4'-Phosphopantothenate (R03018, EC 2.7.1.33). Catalysed by type I pantothenate kinase: CPC231_03655.
Step 2: D-4'-Phosphopantothenate <=> (R)-4'-Phosphopantothenoyl-L-cysteine. CTP + D-4'-Phosphopantothenate + L-Cysteine <=> CMP + Diphosphate + (R)-4'-Phosphopantothenoyl-L-cysteine (R04231, EC 6.3.2.5). Catalysed by phosphopantothenoylcysteine decarboxylase / phosphopantothenate---cysteine ligase: coaBC (CPC231_05670).
Step 3: (R)-4'-Phosphopantothenoyl-L-cysteine <=> Pantetheine 4'-phosphate. (R)-4'-Phosphopantothenoyl-L-cysteine <=> Pantetheine 4'-phosphate + CO2 (R03269, EC 4.1.1.36). Catalysed by phosphopantothenoylcysteine decarboxylase / phosphopantothenate---cysteine ligase: coaBC.
Step 4: Pantetheine 4'-phosphate <=> Dephospho-CoA. ATP + Pantetheine 4'-phosphate <=> Diphosphate + Dephospho-CoA (R03035, EC 2.7.7.3). Catalysed by pantetheine-phosphate adenylyltransferase: coaD (CPC231_04640).
Step 5: Dephospho-CoA <=> CoA. ATP + Dephospho-CoA <=> ADP + CoA (R00130, EC 2.7.1.24). Catalysed by dephospho-CoA kinase: CPC231_04700.

[Biotin biosynthesis, pimeloyl-ACP/CoA => biotin (module M00123, complete in this genome)]
Step 1: Pimeloyl-[acyl-carrier protein] <=> 8-Amino-7-oxononanoate. Pimeloyl-[acyl-carrier protein] + L-Alanine <=> 8-Amino-7-oxononanoate + Acyl-carrier protein + CO2 (R10124, EC 2.3.1.47). Catalysed by 8-amino-7-oxononanoate synthase: CPC231_05955.
Step 2: New starting compound: Pimeloyl-CoA <=> 8-Amino-7-oxononanoate. Pimeloyl-CoA + L-Alanine <=> 8-Amino-7-oxononanoate + CoA + CO2 (R03210, EC 2.3.1.47). Catalysed by 8-amino-7-oxononanoate synthase: CPC231_05955.
Step 3: 8-Amino-7-oxononanoate <=> 7,8-Diaminononanoate. S-Adenosyl-L-methionine + 8-Amino-7-oxononanoate <=> S-Adenosyl-4-methylthio-2-oxobutanoate + 7,8-Diaminononanoate (R03231, EC 2.6.1.62). Catalysed by adenosylmethionine---8-amino-7-oxononanoate aminotransferase: CPC231_04910.
Step 4: 7,8-Diaminononanoate <=> Dethiobiotin. ATP + 7,8-Diaminononanoate + CO2 <=> ADP + Orthophosphate + Dethiobiotin (R03182, EC 6.3.3.3). Catalysed by dethiobiotin synthetase: CPC231_04900, bioD (CPC231_04915).
Step 5: Dethiobiotin <=> Biotin. Dethiobiotin + Sulfur donor + 2 S-Adenosyl-L-methionine + 2 e- + 2 H+ <=> Biotin + 2 L-Methionine + 2 5'-Deoxyadenosine (R01078, EC 2.8.1.6). Catalysed by biotin synthase: bioB (CPC231_00310), bioB (CPC231_04565).

[Galactofuranan biosynthesis, decaprenyl phosphate + UDP-GlcNAc (+ dTDP-Rha/UDP-Galf) => GL-5 (module M00888, complete in this genome)]
Step 1: Decaprenol phosphate + UDP-N-acetyl-D-glucosamine <=> GlcNAc-pyrophosphoryldecaprenol. UDP-N-acetyl-D-glucosamine + Decaprenol phosphate <=> UMP + GlcNAc-pyrophosphoryldecaprenol (R12075, EC 2.7.8.35). Catalysed by UDP-GlcNAc:undecaprenyl-phosphate/decaprenyl-phosphate GlcNAc-1-phosphate transferase: CPC231_04230.
Step 2: GlcNAc-pyrophosphoryldecaprenol + dTDP-L-rhamnose <=> Rhamnosyl-N-acetyl-glucosaminyl-decaprenyl diphosphate. dTDP-L-rhamnose + GlcNAc-pyrophosphoryldecaprenol <=> dTDP + Rhamnosyl-N-acetyl-glucosaminyl-decaprenyl diphosphate (R12077, EC 2.4.1.289). Catalysed by N-acetylglucosaminyl-diphospho-decaprenol L-rhamnosyltransferase: CPC231_02530.
Step 3: Rhamnosyl-N-acetyl-glucosaminyl-decaprenyl diphosphate + UDP-alpha-D-galactofuranose <=> Glycolipid 3. UDP-alpha-D-galactofuranose + Rhamnosyl-N-acetyl-glucosaminyl-decaprenyl diphosphate <=> UDP + Glycolipid 3 (R12078, EC 2.4.1.287). Catalysed by rhamnopyranosyl-N-acetylglucosaminyl-diphospho-decaprenol beta-1,3/1,4-galactofuranosyltransferase: CPC231_00555.
Step 4: Glycolipid 3 <=> Glycolipid 4. UDP-alpha-D-galactofuranose + Glycolipid 3 <=> UDP + Glycolipid 4 (R12079, EC 2.4.1.287). Catalysed by rhamnopyranosyl-N-acetylglucosaminyl-diphospho-decaprenol beta-1,3/1,4-galactofuranosyltransferase: CPC231_00555.
Step 5: Glycolipid 4 <=> Glycolipid 5. UDP-alpha-D-galactofuranose + Glycolipid 4 <=> UDP + Glycolipid 5 (R12080, EC 2.4.1.288). Catalysed by galactofuranosylgalactofuranosylrhamnosyl-N-acetylglucosaminyl-diphospho-decaprenol beta-1,5/1,6-galactofuranosyltransferase: CPC231_09905.

[Adenine ribonucleotide biosynthesis, IMP => ADP,ATP (module M00049, complete in this genome)]
Step 1: IMP <=> N6-(1,2-Dicarboxyethyl)-AMP. GTP + IMP + L-Aspartate <=> GDP + Orthophosphate + N6-(1,2-Dicarboxyethyl)-AMP (R01135, EC 6.3.4.4). Catalysed by adenylosuccinate synthase: CPC231_09355.
Step 2: N6-(1,2-Dicarboxyethyl)-AMP <=> AMP. N6-(1,2-Dicarboxyethyl)-AMP <=> Fumarate + AMP (R01083, EC 4.3.2.2). Catalysed by adenylosuccinate lyase: CPC231_08785.
Step 3: AMP <=> ADP. ATP + AMP <=> 2 ADP (R00127, EC 2.7.4.3). Catalysed by adenylate kinase: CPC231_01960.
Step 4: ADP <=> ATP. ATP + NDP <=> ADP + Nucleoside triphosphate (R00331, EC 2.7.4.6). Catalysed by nucleoside-diphosphate kinase: CPC231_08005.

[C1-unit interconversion, prokaryotes (module M00140, complete in this genome)]
Step 1: Tetrahydrofolate <=> 5,10-Methylenetetrahydrofolate. 5,10-Methylenetetrahydrofolate + Glycine + H2O <=> Tetrahydrofolate + L-Serine (R00945, EC 2.1.2.1). Catalysed by glycine hydroxymethyltransferase: CPC231_03660.
Step 2: 5,10-Methylenetetrahydrofolate <=> 5,10-Methenyltetrahydrofolate. 5,10-Methylenetetrahydrofolate + NADP+ <=> 5,10-Methenyltetrahydrofolate + NADPH (R01220, EC 1.5.1.5). Catalysed by methylenetetrahydrofolate dehydrogenase (NADP+) / methenyltetrahydrofolate cyclohydrolase: CPC231_02265.
Step 3: 5,10-Methenyltetrahydrofolate <=> 10-Formyltetrahydrofolate. 5,10-Methenyltetrahydrofolate + H2O <=> 10-Formyltetrahydrofolate + H+ (R01655, EC 3.5.4.9). Catalysed by methylenetetrahydrofolate dehydrogenase (NADP+) / methenyltetrahydrofolate cyclohydrolase: CPC231_02265.
Step 4: 10-Formyltetrahydrofolate <=> Tetrahydrofolate. Tetrahydrofolate + Formate + ATP <=> ADP + Orthophosphate + 10-Formyltetrahydrofolate (R00943, EC 6.3.4.3). Catalysed by formate--tetrahydrofolate ligase: CPC231_05260.

[UDP-Glc biosynthesis, Glc => UDP-Glc (module M00549, complete in this genome)]
Step 1: alpha-D-Glucose <=> alpha-D-Glucose 6-phosphate. Reaction R01786 (CPC231_07145, CPC231_10400), as in step 1 of module M00001. Alternatively: Reaction R02189 (CPC231_06105), as in step 1 of module M00001.
Step 2: alpha-D-Glucose 6-phosphate <=> D-Glucose 1-phosphate. D-Glucose 1-phosphate <=> alpha-D-Glucose 6-phosphate (R00959, EC 5.4.2.2). Catalysed by phosphoglucomutase: CPC231_08515.
Step 3: D-Glucose 1-phosphate <=> UDP-glucose. UTP + D-Glucose 1-phosphate <=> Diphosphate + UDP-glucose (R00289, EC 2.7.7.9). Catalysed by UTP--glucose-1-phosphate uridylyltransferase: CPC231_03360.

[Glycine cleavage system (module M00621, complete in this genome)]
Step 1: Glycine + Lipoylprotein <=> [Protein]-S8-aminomethyldihydrolipoyllysine + CO2 (R03425, EC 1.4.4.2). Catalysed by glycine cleavage system P protein (glycine dehydrogenase): gcvP (CPC231_07245).
Step 2: [Protein]-S8-aminomethyldihydrolipoyllysine + Tetrahydrofolate <=> Dihydrolipoylprotein + 5,10-Methylenetetrahydrofolate + Ammonia (R04125, EC 2.1.2.10). Catalysed by glycine cleavage system T protein (aminomethyltransferase): gcvT (CPC231_07250).
Step 3: Dihydrolipoylprotein <=> Lipoylprotein. Dihydrolipoylprotein + NAD+ <=> Lipoylprotein + NADH + H+ (R03815, EC 1.8.1.4). Catalysed by dihydrolipoyl dehydrogenase: lpdA.
Step 4: From the substrate of step 2: Glycine + Tetrahydrofolate <=> Ammonia + 5,10-Methylenetetrahydrofolate. Glycine + Tetrahydrofolate + NAD+ <=> 5,10-Methylenetetrahydrofolate + Ammonia + CO2 + NADH + H+ (R01221, EC 1.4.1.27). Catalysed by glycine cleavage system P protein (glycine dehydrogenase): gcvP; dihydrolipoyl dehydrogenase: lpdA; glycine cleavage system T protein (aminomethyltransferase): gcvT; glycine cleavage system H protein: gcvH (CPC231_07255).

[Galactose degradation, Leloir pathway, galactose => alpha-D-glucose-1P (module M00632, complete in this genome)]
Step 1: D-Galactose <=> alpha-D-Galactose (R10619, EC 5.1.3.3). Catalysed by aldose 1-epimerase: CPC231_04050.
Step 2: alpha-D-Galactose <=> alpha-D-Galactose 1-phosphate. ATP + alpha-D-Galactose <=> ADP + alpha-D-Galactose 1-phosphate (R01092, EC 2.7.1.6). Catalysed by galactokinase: galK (CPC231_04070), CPC231_07485.
Step 3: alpha-D-Galactose 1-phosphate + UDP-glucose <=> UDP-alpha-D-galactose + D-Glucose 1-phosphate. UDP-glucose + alpha-D-Galactose 1-phosphate <=> D-Glucose 1-phosphate + UDP-alpha-D-galactose (R00955, EC 2.7.7.12). Catalysed by UDPglucose--hexose-1-phosphate uridylyltransferase: galT (CPC231_04065).
Step 4: UDP-alpha-D-galactose <=> UDP-glucose. UDP-glucose <=> UDP-alpha-D-galactose (R00291, EC 5.1.3.2). Catalysed by UDP-glucose 4-epimerase: galE (CPC231_06155).

[Leucine biosynthesis, 2-oxoisovalerate => 2-oxoisocaproate (module M00432, complete in this genome)]
Step 1: 3-Methyl-2-oxobutanoic acid + Acetyl-CoA <=> alpha-Isopropylmalate. alpha-Isopropylmalate + CoA <=> Acetyl-CoA + 3-Methyl-2-oxobutanoic acid + H2O (R01213, EC 2.3.3.13). Catalysed by 2-isopropylmalate synthase: leuA (CPC231_00825).
Step 2: alpha-Isopropylmalate => (2R,3S)-3-Isopropylmalate. alpha-Isopropylmalate <=> 2-Isopropylmaleate + H2O (R03968, EC 4.2.1.33). Catalysed by 3-isopropylmalate/(R)-2-methylmalate dehydratase large subunit: leuC (CPC231_04580); 3-isopropylmalate/(R)-2-methylmalate dehydratase small subunit: leuD (CPC231_04585). Then: (2R,3S)-3-Isopropylmalate <=> 2-Isopropylmaleate + H2O (R04001, EC 4.2.1.33). Catalysed by 3-isopropylmalate/(R)-2-methylmalate dehydratase large subunit: leuC; 3-isopropylmalate/(R)-2-methylmalate dehydratase small subunit: leuD.
Step 3: (2R,3S)-3-Isopropylmalate <=> 4-Methyl-2-oxopentanoate. (2R,3S)-3-Isopropylmalate + NAD+ <=> (2S)-2-Isopropyl-3-oxosuccinate + NADH + H+ (R04426, EC 1.1.1.85). Catalysed by 3-isopropylmalate dehydrogenase: CPC231_04505. Then: 4-Methyl-2-oxopentanoate + CO2 <=> (2S)-2-Isopropyl-3-oxosuccinate (R01652). Non-enzymatic.

[dTDP-L-Rha biosynthesis, Glc-1P => dTDP-L-Rha (module M00793, complete in this genome)]
Step 1: D-Glucose 1-phosphate <=> dTDP-glucose. dTTP + D-Glucose 1-phosphate <=> Diphosphate + dTDP-glucose (R02328, EC 2.7.7.24). Catalysed by glucose-1-phosphate thymidylyltransferase: rfbA (CPC231_01200).
Step 2: dTDP-glucose <=> dTDP-4-oxo-6-deoxy-D-glucose. dTDP-glucose <=> dTDP-4-oxo-6-deoxy-D-glucose + H2O (R06513, EC 4.2.1.46). Catalysed by dTDP-glucose 4,6-dehydratase: rfbB (CPC231_01210).
Step 3: dTDP-4-oxo-6-deoxy-D-glucose <=> dTDP-4-dehydro-beta-L-rhamnose (R06514, EC 5.1.3.13). Catalysed by dTDP-4-dehydrorhamnose 3,5-epimerase/reductase: rfbD (CPC231_01205).
Step 4: dTDP-4-dehydro-beta-L-rhamnose <=> dTDP-L-rhamnose. dTDP-L-rhamnose + NADP+ <=> dTDP-4-dehydro-beta-L-rhamnose + NADPH + H+ (R02777, EC 1.1.1.133). Catalysed by dTDP-4-dehydrorhamnose 3,5-epimerase/reductase: rfbD.

[Lipoic acid biosynthesis, plants and bacteria, octanoyl-ACP => dihydrolipoyl-E2/H (module M00881, complete in this genome)]
Step 1: Octanoyl-[acp] <=> [Lipoyl-carrier protein E2]-N6-octanoyl-L-lysine. Octanoyl-[acp] + Lipoyl-carrier protein E2 <=> [Lipoyl-carrier protein E2]-N6-octanoyl-L-lysine + Acyl-carrier protein (R12427, EC 2.3.1.181). Catalysed by lipoyl(octanoyl) transferase: lipB (CPC231_07265).
Step 2: [Lipoyl-carrier protein E2]-N6-octanoyl-L-lysine <=> Enzyme N6-(dihydrolipoyl)lysine. [Lipoyl-carrier protein E2]-N6-octanoyl-L-lysine + [Fe-S] cluster scaffold protein carrying a [4Fe-4S]2+ cluster + 2 S-Adenosyl-L-methionine + 2 Reduced [2Fe-2S] ferredoxin + 8 H+ <=> Enzyme N6-(dihydrolipoyl)lysine + [Fe-S] cluster scaffold protein + 2 Hydrogen sulfide + 4 Fe2+ + 2 L-Methionine + 2 5'-Deoxyadenosine + 2 Oxidized [2Fe-2S] ferredoxin (R12423, EC 2.8.1.8). Catalysed by lipoyl synthase: lipA (CPC231_07270).
Step 3: From the substrate of step 1: Octanoyl-[acp] <=> [Glycine cleavage system H]-N6-octanoyl-L-lysine. Octanoyl-[acp] + Glycine cleavage system H <=> [Glycine cleavage system H]-N6-octanoyl-L-lysine + Acyl-carrier protein (R12428, EC 2.3.1.181). Catalysed by lipoyl(octanoyl) transferase: lipB.
Step 4: [Glycine cleavage system H]-N6-octanoyl-L-lysine <=> Dihydrolipoylprotein. [Glycine cleavage system H]-N6-octanoyl-L-lysine + [Fe-S] cluster scaffold protein carrying a [4Fe-4S]2+ cluster + 2 S-Adenosyl-L-methionine + 2 Reduced [2Fe-2S] ferredoxin + 8 H+ <=> Dihydrolipoylprotein + [Fe-S] cluster scaffold protein + 2 Hydrogen sulfide + 4 Fe2+ + 2 L-Methionine + 2 5'-Deoxyadenosine + 2 Oxidized [2Fe-2S] ferredoxin (R12424, EC 2.8.1.8). Catalysed by lipoyl synthase: lipA.

[Serine biosynthesis, glycerate-3P => serine (module M00020, complete in this genome)]
Step 1: 3-Phospho-D-glycerate <=> 3-Phosphonooxypyruvate. 3-Phospho-D-glycerate + NAD+ <=> 3-Phosphonooxypyruvate + NADH + H+ (R01513, EC 1.1.1.95). Catalysed by D-3-phosphoglycerate dehydrogenase / 2-oxoglutarate reductase: CPC231_04500.
Step 2: 3-Phosphonooxypyruvate <=> O-Phospho-L-serine. O-Phospho-L-serine + 2-Oxoglutarate <=> 3-Phosphonooxypyruvate + L-Glutamate (R04173, EC 2.6.1.52). Catalysed by phosphoserine aminotransferase: serC (CPC231_03045).
Step 3: O-Phospho-L-serine <=> L-Serine. O-Phospho-L-serine + H2O <=> L-Serine + Orthophosphate (R00582, EC 3.1.3.3). Catalysed by phosphoserine phosphatase: serB (CPC231_08390).

[C10-C20 isoprenoid biosynthesis, bacteria (module M00364, complete in this genome)]
Step 1: Dimethylallyl diphosphate + Isopentenyl diphosphate <=> Geranyl diphosphate. Dimethylallyl diphosphate + Isopentenyl diphosphate <=> Diphosphate + Geranyl diphosphate (R01658, EC 2.5.1.1). Catalysed by geranylgeranyl diphosphate synthase, type I: CPC231_07105.
Step 2: Geranyl diphosphate + Isopentenyl diphosphate <=> trans,trans-Farnesyl diphosphate. Geranyl diphosphate + Isopentenyl diphosphate <=> Diphosphate + trans,trans-Farnesyl diphosphate (R02003, EC 2.5.1.10). Catalysed by geranylgeranyl diphosphate synthase, type I: CPC231_07105.
Step 3: trans,trans-Farnesyl diphosphate + Isopentenyl diphosphate <=> Geranylgeranyl diphosphate. trans,trans-Farnesyl diphosphate + Isopentenyl diphosphate <=> Diphosphate + Geranylgeranyl diphosphate (R02061, EC 2.5.1.29). Catalysed by geranylgeranyl diphosphate synthase, type I: CPC231_07105.

[Proline biosynthesis, glutamate => proline (module M00015, complete in this genome)]
Step 1: L-Glutamate <=> L-Glutamyl 5-phosphate. ATP + L-Glutamate <=> ADP + L-Glutamyl 5-phosphate (R00239, EC 2.7.2.11). Catalysed by glutamate 5-kinase: CPC231_07975.
Step 2: L-Glutamyl 5-phosphate <=> L-Glutamate 5-semialdehyde. L-Glutamate 5-semialdehyde + Orthophosphate + NADP+ <=> L-Glutamyl 5-phosphate + NADPH + H+ (R03313, EC 1.2.1.41). Catalysed by glutamate-5-semialdehyde dehydrogenase: CPC231_07955.
